One subsystem of bin1 (pavan-kumar-s/community_modelling), a genome-scale metabolic model of an organism or community that the file does not name: 13 reactions and 8 genes.

- Pyruvate + NAD + CoA → CO2 + NADH + Acetyl-CoA in the cytosol. pyruvate:NAD+ 2-oxidoreductase (CoA-acetylating) (EC 1.2.4.1), encoded by NODE_5_285650_288310 or NODE_5_290439_291812 or NODE_5_288946_290217 or NODE_8_128716_127367.
- NAD + Glycine + Tetrahydrofolate → CO2 + NH3 + NADH + 5-10-Methylenetetrahydrofolate in the cytosol. glycine synthase (EC 1.4.4.2), encoded by NODE_2_370656_367786 or NODE_2_372295_371204 or NODE_5_290439_291812 or NODE_8_128716_127367.
- NAD + Dihydrolipoamide ⇌ H+ + NADH + Lipoamide in the cytosol. Dihydrolipoamide:NAD+ oxidoreductase (EC 1.8.1.4, 1.6.4.3), encoded by NODE_5_290439_291812 or NODE_8_128716_127367.
- H+ + 2-Oxoglutarate + Lipoamide → CO2 + S-Succinyldihydrolipoamide in the cytosol. 2-oxoglutarate:[dihydrolipoyllysine-residue succinyltransferase]-lipoyllysine 2-oxidoreductase (decarboxylating, acceptor-succinylating) (EC 1.2.4.2), encoded by NODE_3_501337_504141.
- Succinyl-CoA + Dihydrolipoamide ⇌ CoA + S-Succinyldihydrolipoamide in the cytosol. succinyl-CoA:enzyme N6-(dihydrolipoyl)lysine S-succinyltransferase (EC 2.3.1.61), encoded by NODE_3_504165_505376.
- 3-Carboxy-1-hydroxypropyl-ThPP + Lipoamide ⇌ TPP + S-Succinyldihydrolipoamide in the cytosol. 3-Carboxy-1-hydroxypropyl-ThPP:lipoamde (EC 1.2.4.2), encoded by NODE_3_501337_504141.
- H+ + TPP + 2-Oxoglutarate → CO2 + 3-Carboxy-1-hydroxypropyl-ThPP in the cytosol. 2-Oxoglutarate:Thiamin diphosphate 2-oxidoreductase(decarboxylating (EC 1.2.4.2), encoded by NODE_3_501337_504141.
- H+ + Lipoamide + 2-Oxoadipate → CO2 + S-Glutaryldihydrolipoamide in the cytosol. 2-Oxoadipate:lipoamde 2-oxidoreductase(decarboxylating and (EC 1.2.4.2), encoded by NODE_3_501337_504141.
- Dihydrolipoamide + Glutaryl-CoA ⇌ H+ + CoA + S-Glutaryldihydrolipoamide in the cytosol. Glutaryl-CoA:dihydrolipoamide S-succinyltransferase (EC 2.3.1.61), encoded by NODE_3_504165_505376.
- H+ + NAD + CoA + 2-Oxoadipate → CO2 + NADH + Glutaryl-CoA in the cytosol. 2-oxoadipate dehydrogenase complex (EC 1.2.4.2), encoded by NODE_3_501337_504141 or NODE_3_504165_505376 or NODE_5_290439_291812 or NODE_8_128716_127367.
- NAD + Dihydrolipolprotein ⇌ H+ + NADH + Lipoylprotein in the cytosol. dihydrolipoylprotein:NAD+ oxidoreductase (EC 1.8.1.4, 1.6.4.3), encoded by NODE_5_290439_291812 or NODE_8_128716_127367.
- NAD + 2-Oxoglutarate + CoA → CO2 + NADH + Succinyl-CoA in the cytosol. 2-Oxoglutarate dehydrogenase complex (EC 1.2.4.2), encoded by NODE_3_501337_504141 or NODE_3_504165_505376 or NODE_5_290439_291812 or NODE_8_128716_127367.
- NAD + Dihydrolipoamide-E ⇌ H+ + NADH + Enzyme N6-(lipoyl)lysine in the cytosol. enzyme N6-(dihydrolipoyl)lysine:NAD+ oxidoreductase (EC 1.8.1.4, 1.6.4.3), encoded by NODE_5_290439_291812 or NODE_8_128716_127367.

Subsystem: 2-oxoglutarate decarboxylation to succinyl-CoA